One subsystem of 2702.168 (emmamglass/bacterialvaginosis_interactions), a genome-scale metabolic model of Gardnerella vaginalis: 34 reactions and 34 genes.
The model file names no subsystems; reactions are grouped by the subsystem or pathway that their identifiers have in BiGG, VMH, KEGG or MetaCyc, so a group may be only a fragment of its pathway.
Identifiers like gvg:HMPREF0421_20759 are KEGG genes, often of other species, which seem to stand in for this genome's matching genes.

- Orotidylic acid + H+ -> CO2 + UMP in the cytosol. ODCase (EC 4.1.1.23), encoded by gvg:HMPREF0421_20759 or gvg:HMPREF0421_20750.
- ATP + H+ + UMP <-> ADP + UDP in the cytosol. Ump Kinase (EC 2.7.4.14, 2.7.4.22, 2.7.4.4), encoded by gvg:HMPREF0421_20809 or ske:Sked_19860.
- H2O + UMP -> Phosphate + Uridine in the cytosol. Rxnqt-4150 (EC 3.1.3.5), encoded by bih:BIP78_1623.
- Uridine + Phosphate <-> Uracil + Ribose 1-phosphate in the cytosol. Uridine:Phosphate Alpha-D-Ribosyltransferase (EC 2.4.2.2, 2.4.2.3), encoded by psyt:DSAG12_03462.
- Uracil + PRPP -> PPi + H+ + UMP in the cytosol. UMP diphosphorylase (EC 2.4.2.9), encoded by gvg:HMPREF0421_20089.
- Uridine + dUTP <-> H+ + UMP + dUDP in the cytosol. dUTP:uridine 5'-phosphotransferase (EC 2.7.1.48), no gene assigned.
- UDP + trdrd <-> dUDP + H2O + trdox in the cytosol. 2'-Deoxyuridine 5'-diphosphate:oxidized-thioredoxin (EC 1.17.4.1), encoded by gva:HMPREF0424_0176 or jpo:G7058_09485 or mev:Metev_0772 or gvh:HMPREF9231_0189.
- ATP + H+ + dUMP <-> ADP + dUDP in the cytosol. ATP:dUMP phosphotransferase (EC 2.7.4.4, 2.7.4.9), encoded by gvh:HMPREF9231_1283.
- CDP + trdrd <-> dCDP + H2O + trdox in the cytosol. 2'-Deoxycytidine diphosphate:oxidized-thioredoxin 2'-oxidoreductase (EC 1.17.4.1), encoded by gva:HMPREF0424_0176 or jpo:G7058_09485 or mev:Metev_0772 or gvh:HMPREF9231_0189.
- dCMP + ATP + H+ <-> ADP + dCDP in the cytosol. Cytidylate Kinase (EC 2.7.4.14, 2.7.4.25), encoded by ske:Sked_19860.
- NADPH + H+ + trdox <-> NADP + trdrd in the cytosol. Thioredoxin Reductase (Nadph) (EC 1.6.4.5, 1.8.1.9), encoded by gvg:HMPREF0421_20118 or tsm:ASU32_13775 or cmr:Cycma_1744 or psyh:D0S48_18060.
- Deoxyuridine + Phosphate <-> deoxyribose-1-phosphate + Uracil in the cytosol. deoxyuridine:orthophosphate 2-deoxy-D-ribosyltransferase (EC 2.4.2.1, 2.4.2.23, 2.4.2.3), encoded by psyt:DSAG12_03462.
- PPi + H+ + Orotidylic acid <-> Orotate + PRPP in the cytosol. OPRT (EC 2.4.2.10), encoded by bla:BLA_0674 or gva:HMPREF0424_0921.
- NAD + S-Dihydroorotate <-> NADH + H+ + Orotate in the cytosol. (S)-Dihydroorotate:Nad+ Oxidoreductase (EC 1.3.1.14, 1.3.3.2), encoded by gvg:HMPREF0421_20752.
- Chinone + S-Dihydroorotate <-> Quinol + Orotate in the cytosol. (S)-dihydroorotate:quinone oxidoreductase (EC 1.3.5.2), encoded by gvh:HMPREF9231_1161.
- UppppU + H2O -> UTP + H+ + UMP in the cytosol. P1,P4-Bis(5'-Uridyl)-Tetraphosphate Uridylohydrolase (EC 3.6.1.17), encoded by pas:Pars_2202.
- H2O + ATP + L-Glutamine + UTP -> ADP + Phosphate + L-Glutamate + CTP + 2 H+ in the cytosol. CTP synthase (EC 6.3.4.2), encoded by gvg:HMPREF0421_21084.
- H2O + CTP + H+ <-> NH3 + UTP in the cytosol. CTP aminohydrolase (EC 3.5.4.13), encoded by gvh:HMPREF9231_0072.
- ATP + NH3 + UTP -> ADP + Phosphate + CTP + 2 H+ in the cytosol. Utp:Ammonia Ligase (Adp-Forming) (EC 6.3.4.2), encoded by gvg:HMPREF0421_21084.
- ATP + CMP + H+ <-> ADP + CDP in the cytosol. Cytidylate Kinase (EC 2.7.4.14, 2.7.4.25), encoded by ske:Sked_19860.
- H2O + 2 ATP + L-Glutamine + H2CO3 -> 2 ADP + Phosphate + L-Glutamate + 2 H+ + Carbamoylphosphate in the cytosol. CARBPSYN-RXN (EC 6.3.5.5), encoded by gvg:HMPREF0421_20757 or haxi:HAALTHF_04080n or gvg:HMPREF0421_20758.
- Carbamoylphosphate + L-Aspartate -> N-Carbamoyl-L-aspartate + Phosphate + H+ in the cytosol. ASPCARBTRANS-RXN (EC 2.1.3.2), encoded by gvg:HMPREF0421_20748.
- H+ + N-Carbamoyl-L-aspartate <-> S-Dihydroorotate + H2O in the cytosol. Dihydroorotase (EC 3.5.2.3), encoded by gvg:HMPREF0421_20749.
- dCTP + H2O + H+ <-> NH3 + dUTP in the cytosol. Dctp Deaminase (EC 3.5.4.13), encoded by gvh:HMPREF9231_0072.
- dUTP + H2O -> dUMP + PPi + 2 H+ in the cytosol. Dutp Pyrophosphatase (EC 3.6.1.19, 3.6.1.23), encoded by gvg:HMPREF0421_20624 or gvh:HMPREF9231_1158 or cst:CLOST_0588.
- 5-10-Methylenetetrahydrofolate + dUMP -> dTMP + Dihydrofolate in the cytosol. 5,10-Methylenetetrahydrofolate:dUMP C-methyltransferase (EC 2.1.1.45), encoded by gvg:HMPREF0421_20547.
- dTMP + ATP + H+ <-> dTDP + ADP in the cytosol. Thymidylate Kinase (EC 2.7.4.12, 2.7.4.13, 2.7.4.9), encoded by gvh:HMPREF9231_1283.
- ATP + dTDP <-> TTP + ADP in the cytosol. Atp:Dtdp Phosphotransferase (EC 2.7.4.6), no gene assigned.
- H2O + dTMP -> Thymidine + Phosphate in the cytosol. 5'-nucleotidase (dTMP) (EC 3.1.3.35, 3.1.3.5), encoded by bih:BIP78_1623.
- H2O + dUMP -> Phosphate + Deoxyuridine in the cytosol. 5'-Nucleotidase (Dump) (EC 3.1.3.5), encoded by bih:BIP78_1623.
- H2O + dCMP -> Deoxycytidine + Phosphate in the cytosol. 5'-Nucleotidase (Dcmp) (EC 3.1.3.-, 3.1.3.5), encoded by bih:BIP78_1623.
- H2O + CMP -> Cytidine + Phosphate in the cytosol. Cytidine-5'-Monophosphate Phosphohydrolase (EC 3.1.3.5, 3.1.3.91), encoded by bih:BIP78_1623.
- Pseudouridine + ATP <-> Pseudouridine 5'-phosphate + ADP + H+ in the cytosol. ATP:pseudouridine 5'-phosphotransferase (EC 2.7.1.83), encoded by gvg:HMPREF0421_21148.
- H2O + CMP <-> Cytosine + alpha-D-Ribose 5-phosphate in the cytosol. Cytidine-5'-Monophosphate Phosphoribohydrolase (EC 3.2.2.10), encoded by prag:EKN56_03970.

Genes: gvg:HMPREF0421_20809, ske:Sked_19860, gvg:HMPREF0421_20759, gvg:HMPREF0421_20750, gvg:HMPREF0421_20624, gvh:HMPREF9231_1158, cst:CLOST_0588, gvg:HMPREF0421_20748, gva:HMPREF0424_0176, jpo:G7058_09485, mev:Metev_0772, gvh:HMPREF9231_0189, bla:BLA_0674, gva:HMPREF0424_0921, gvh:HMPREF9231_1283, gvg:HMPREF0421_20089, pas:Pars_2202, gvg:HMPREF0421_20118, tsm:ASU32_13775, cmr:Cycma_1744, psyh:D0S48_18060, gvg:HMPREF0421_20547, gvg:HMPREF0421_20757, haxi:HAALTHF_04080n, gvg:HMPREF0421_20758, gvg:HMPREF0421_21084, gvg:HMPREF0421_20749, psyt:DSAG12_03462, gvh:HMPREF9231_0072, bih:BIP78_1623, gvg:HMPREF0421_21148, gvg:HMPREF0421_20752, prag:EKN56_03970, gvh:HMPREF9231_1161

Subsystem: Pyrimidine metabolism